Glyoxylate and dicarboxylate metabolism in Lactiplantibacillus plantarum
Subsystem of Lactobacillus plantarum strain CNW10 (Tjmoutinho/Lactobacillus), a genome-scale metabolic model of Lactiplantibacillus plantarum. It holds 8 reactions and 8 genes.
The model file names no subsystems; reactions are grouped by the subsystem or pathway that their identifiers have in BiGG, VMH, KEGG or MetaCyc, so a group may be only a fragment of its pathway.

1. (R)-Glycerate:NAD+ oxidoreductase (rxn01280_c), EC 1.1.1.60
   NAD + Glycerate <-> NADH + H+ + Tartronate semialdehyde  (cytosol)
   Genes: 1590_._202_._peg_._2280 or 1590_._202_._peg_._2280

2. (R)-Glycerate:NADP+ oxidoreductase (rxn01281_c), EC 1.1.1.60
   NADP + Glycerate <-> NADPH + H+ + Tartronate semialdehyde  (cytosol)
   Genes: 1590_._202_._peg_._2280 or 1590_._202_._peg_._2280

3. (R,R)-tartrate hydro-lyase (oxaloacetate-forming) (rxn00245_c), EC 4.2.1.32
   Tartrate -> H2O + Oxaloacetate  (cytosol)
   Genes: 1590_._202_._peg_._827 or 1590_._202_._peg_._826

4. Glycolate:NADP+ oxidoreductase (rxn00324_c), EC 1.1.1.26, 1.1.1.79
   NADP + Glycolate <-> NADPH + Glyoxalate + H+  (cytosol)
   Genes: 1590_._202_._peg_._954 and 1590_._202_._peg_._954

5. Glycolate:NAD+ oxidoreductase (rxn00512_c), EC 1.1.1.26, 1.1.1.29, 1.1.99.14
   NAD + Glycolate <-> NADH + Glyoxalate + H+  (cytosol)
   Genes: (1590_._202_._peg_._954 and 1590_._202_._peg_._954) or 1590_._202_._peg_._954

6. glycine synthase (rxn00908_c), EC 1.4.4.2, 1.8.1.4, 2.1.2.10
   NAD + Glycine + Tetrahydrofolate <-> NADH + CO2 + NH3 + 5-10-Methylenetetrahydrofolate  (cytosol)
   Genes: 1590_._202_._peg_._192

7. Glycolate:oxygen 2-oxidoreductase (rxn00333_c), EC 1.1.3.15
   O2 + Glycolate -> H2O2 + Glyoxalate  (cytosol)
   Genes: 1590_._202_._peg_._2159

8. hydroxypyruvate carboxy-lyase (glycolaldehyde-forming) (rxn01014_c), EC 4.1.1.40
   H+ + Hydroxypyruvate <-> CO2 + Glycolaldehyde  (cytosol)
   Genes: 1590_._202_._peg_._1778 or 1590_._202_._peg_._2543

Genes: 1590_._202_._peg_._2280, 1590_._202_._peg_._827, 1590_._202_._peg_._826, 1590_._202_._peg_._954, 1590_._202_._peg_._192, 1590_._202_._peg_._2159, 1590_._202_._peg_._1778, 1590_._202_._peg_._2543